Beta oxidation of di-unsaturated fatty acids (n-6) (mitochondrial) in Homo sapiens
Subsystem of ecModel_batch (SysBioChalmers/EnzymeConstrained_humanModels), a genome-scale metabolic model of Homo sapiens. It holds 41 reactions and 15 genes.

reaction | equation | compartment | EC | gene rule | PMID
(arm) | FAD + linoleoyl-CoA => pmet_HMR_3275 | mitochondria | - | ACADVL or ACADM or ACAD9 | -
(No1) | 6.825e-06 prot_P49748 [extracellular] + pmet_HMR_3275 [mitochondria] => FADH2 [mitochondria] + trans,cis,cis-2,9,12-octadecatrienoyl-CoA [mitochondria] | several | - | ACADVL | -
(No1) | H2O [mitochondria] + trans,cis,cis-2,9,12-octadecatrienoyl-CoA [mitochondria] + 4.9017e-08 prot_P30084 [extracellular] + 4.9017e-08 prot_P40939 [extracellular] + 4.9017e-08 prot_Q08426 [extracellular] => (3S)-3-hydroxylinoleoyl-CoA [mitochondria] | several | - | HADHA and EHHADH and ECHS1 | -
(No1) | (3S)-3-hydroxylinoleoyl-CoA [mitochondria] + NAD+ [mitochondria] + 1.5288e-07 prot_P40939 [extracellular] + 1.5288e-07 prot_Q16836 [extracellular] + 1.5288e-07 prot_Q99714 [extracellular] => 3-oxolinoleoyl-CoA [mitochondria] + H+ [mitochondria] + NADH [mitochondria] | several | - | HSD17B10 and HADHA and HADH | -
(No1) | 3-oxolinoleoyl-CoA [mitochondria] + CoA [mitochondria] + 1.8769e-05 prot_P40939 [extracellular] + 1.8769e-05 prot_P42765 [extracellular] + 1.8769e-05 prot_P55084 [extracellular] => acetyl-CoA [mitochondria] + cis,cis-palmito-7,10-dienoyl-CoA [mitochondria] | several | - | HADHA and HADHB and ACAA2 | -
(arm) | cis,cis-palmito-7,10-dienoyl-CoA + FAD => pmet_HMR_3280 | mitochondria | - | ACADVL or ACADM or ACAD9 | -
(No1) | 6.825e-06 prot_P49748 [extracellular] + pmet_HMR_3280 [mitochondria] => FADH2 [mitochondria] + trans,cis,cis-2,7,10-hexadecatrienoyl-CoA [mitochondria] | several | - | ACADVL | -
(No1) | H2O [mitochondria] + trans,cis,cis-2,7,10-hexadecatrienoyl-CoA [mitochondria] + 4.9017e-08 prot_P30084 [extracellular] + 4.9017e-08 prot_P40939 [extracellular] + 4.9017e-08 prot_Q08426 [extracellular] => (3S)-3-hydroxy-cis,cis-palmito-7,10-dienoyl-CoA [mitochondria] | several | - | HADHA and EHHADH and ECHS1 | -
(No1) | (3S)-3-hydroxy-cis,cis-palmito-7,10-dienoyl-CoA [mitochondria] + NAD+ [mitochondria] + 1.5288e-07 prot_P40939 [extracellular] + 1.5288e-07 prot_Q16836 [extracellular] + 1.5288e-07 prot_Q99714 [extracellular] => 3-oxo-cis,cis-7,10-hexadecadienoyl-CoA [mitochondria] + H+ [mitochondria] + NADH [mitochondria] | several | - | HSD17B10 and HADHA and HADH | -
(No1) | 3-oxo-cis,cis-7,10-hexadecadienoyl-CoA [mitochondria] + CoA [mitochondria] + 1.8769e-05 prot_P40939 [extracellular] + 1.8769e-05 prot_P42765 [extracellular] + 1.8769e-05 prot_P55084 [extracellular] => acetyl-CoA [mitochondria] + cis,cis-myristo-5,8-dienoyl-CoA [mitochondria] | several | - | HADHA and HADHB and ACAA2 | -
(arm) | cis,cis-myristo-5,8-dienoyl-CoA + FAD => pmet_HMR_3284 | mitochondria | - | ACADVL or ACADM or ACAD9 | -
(No1) | 6.825e-06 prot_P49748 [extracellular] + pmet_HMR_3284 [mitochondria] => FADH2 [mitochondria] + trans-2-cis,cis-5,8-tetradecatrienoyl-CoA [mitochondria] | several | - | ACADVL | -
(No1) | H2O [mitochondria] + trans-2-cis,cis-5,8-tetradecatrienoyl-CoA [mitochondria] + 4.9017e-08 prot_P30084 [extracellular] + 4.9017e-08 prot_P40939 [extracellular] + 4.9017e-08 prot_Q08426 [extracellular] => 3(S)-hydroxy-(5Z,8Z)-tetradecadienoyl-CoA [mitochondria] | several | - | HADHA and EHHADH and ECHS1 | -
(No1) | 3(S)-hydroxy-(5Z,8Z)-tetradecadienoyl-CoA [mitochondria] + NAD+ [mitochondria] + 1.5288e-07 prot_P40939 [extracellular] + 1.5288e-07 prot_Q16836 [extracellular] + 1.5288e-07 prot_Q99714 [extracellular] => 3-oxo-cis,cis-5,8-tetradecadienoyl-CoA [mitochondria] + H+ [mitochondria] + NADH [mitochondria] | several | - | HSD17B10 and HADHA and HADH | -
(No1) | 3-oxo-cis,cis-5,8-tetradecadienoyl-CoA [mitochondria] + CoA [mitochondria] + 1.8769e-05 prot_P40939 [extracellular] + 1.8769e-05 prot_P42765 [extracellular] + 1.8769e-05 prot_P55084 [extracellular] => acetyl-CoA [mitochondria] + cis,cis-3,6-dodecadienoyl-CoA [mitochondria] | several | - | HADHA and HADHB and ACAA2 | -
(arm) | cis,cis-3,6-dodecadienoyl-CoA + FAD => pmet_HMR_3288 | mitochondria | - | ECH1 or ECI1 or ECI2 | -
(No1) | 5.6805e-08 prot_Q13011 [extracellular] + pmet_HMR_3288 [mitochondria] => FADH2 [mitochondria] + trans,cis-lauro-2,6-dienoyl-CoA [mitochondria] | several | - | ECH1 | -
(No1) | H2O [mitochondria] + trans,cis-lauro-2,6-dienoyl-CoA [mitochondria] + 4.9017e-08 prot_P30084 [extracellular] + 4.9017e-08 prot_P40939 [extracellular] + 4.9017e-08 prot_Q08426 [extracellular] => (3S)-3-hydroxydodec-cis-6-enoyl-CoA [mitochondria] | several | - | HADHA and EHHADH and ECHS1 | -
(No1) | (3S)-3-hydroxydodec-cis-6-enoyl-CoA [mitochondria] + NAD+ [mitochondria] + 1.5288e-07 prot_P40939 [extracellular] + 1.5288e-07 prot_Q16836 [extracellular] + 1.5288e-07 prot_Q99714 [extracellular] => 3-oxolaur-6-cis-enoyl-CoA [mitochondria] + H+ [mitochondria] + NADH [mitochondria] | several | - | HSD17B10 and HADHA and HADH | -
(No1) | 3-oxolaur-6-cis-enoyl-CoA [mitochondria] + CoA [mitochondria] + 1.8769e-05 prot_P40939 [extracellular] + 1.8769e-05 prot_P42765 [extracellular] + 1.8769e-05 prot_P55084 [extracellular] => 4-cis-decenoyl-CoA [mitochondria] + acetyl-CoA [mitochondria] | several | - | HADHA and HADHB and ACAA2 | -
(arm) | 4-cis-decenoyl-CoA + FAD => pmet_HMR_3294 | mitochondria | - | ACADVL or ACADM or ACAD9 | -
(No1) | 6.825e-06 prot_P49748 [extracellular] + pmet_HMR_3294 [mitochondria] => 2-trans-4-cis-decadienoyl-CoA [mitochondria] + FADH2 [mitochondria] | several | - | ACADVL | -
(arm) | 2-trans-4-cis-decadienoyl-CoA + NAD+ => pmet_HMR_3296 | mitochondria | - | DECR1 or DECR2 | -
(No1) | 6.4094e-05 prot_Q16698 [extracellular] + pmet_HMR_3296 [mitochondria] => H+ [mitochondria] + NADH [mitochondria] + trans-3-decenoyl-CoA [mitochondria] | several | - | DECR1 | -
(reversible) (arm) | trans-3-decenoyl-CoA => pmet_HMR_3298_REV | mitochondria | - | ECI1 or ECI2 | -
(reversible) (No1) | 1.0175e-05 prot_P42126 [extracellular] + pmet_HMR_3298_REV [mitochondria] => (2E)-decenoyl-CoA [mitochondria] | several | - | ECI1 | -
(arm) | (2E)-decenoyl-CoA => pmet_HMR_3298 | mitochondria | - | ECI1 or ECI2 | -
(No1) | 1.0175e-05 prot_P42126 [extracellular] + pmet_HMR_3298 [mitochondria] => trans-3-decenoyl-CoA [mitochondria] | several | - | ECI1 | -
(No2) | 1.0175e-05 prot_O75521 [extracellular] + pmet_HMR_3298 [mitochondria] => trans-3-decenoyl-CoA [mitochondria] | several | - | ECI2 | -
(reversible) (No2) | 1.0175e-05 prot_O75521 [extracellular] + pmet_HMR_3298_REV [mitochondria] => (2E)-decenoyl-CoA [mitochondria] | several | - | ECI2 | -
(No2) | 6.4094e-05 prot_Q9NUI1 [extracellular] + pmet_HMR_3296 [mitochondria] => H+ [mitochondria] + NADH [mitochondria] + trans-3-decenoyl-CoA [mitochondria] | several | - | DECR2 | -
(No2) | 1.4468e-05 prot_P11310 [extracellular] + pmet_HMR_3294 [mitochondria] => 2-trans-4-cis-decadienoyl-CoA [mitochondria] + FADH2 [mitochondria] | several | - | ACADM | -
(No3) | 2.8637e-08 prot_Q9H845 [extracellular] + pmet_HMR_3294 [mitochondria] => 2-trans-4-cis-decadienoyl-CoA [mitochondria] + FADH2 [mitochondria] | several | - | ACAD9 | -
(No2) | 1.0175e-05 prot_P42126 [extracellular] + pmet_HMR_3288 [mitochondria] => FADH2 [mitochondria] + trans,cis-lauro-2,6-dienoyl-CoA [mitochondria] | several | - | ECI1 | -
(No3) | 1.0175e-05 prot_O75521 [extracellular] + pmet_HMR_3288 [mitochondria] => FADH2 [mitochondria] + trans,cis-lauro-2,6-dienoyl-CoA [mitochondria] | several | - | ECI2 | -
(No2) | 1.4468e-05 prot_P11310 [extracellular] + pmet_HMR_3284 [mitochondria] => FADH2 [mitochondria] + trans-2-cis,cis-5,8-tetradecatrienoyl-CoA [mitochondria] | several | - | ACADM | -
(No3) | 2.8637e-08 prot_Q9H845 [extracellular] + pmet_HMR_3284 [mitochondria] => FADH2 [mitochondria] + trans-2-cis,cis-5,8-tetradecatrienoyl-CoA [mitochondria] | several | - | ACAD9 | -
(No2) | 1.4468e-05 prot_P11310 [extracellular] + pmet_HMR_3280 [mitochondria] => FADH2 [mitochondria] + trans,cis,cis-2,7,10-hexadecatrienoyl-CoA [mitochondria] | several | - | ACADM | -
(No3) | 2.8637e-08 prot_Q9H845 [extracellular] + pmet_HMR_3280 [mitochondria] => FADH2 [mitochondria] + trans,cis,cis-2,7,10-hexadecatrienoyl-CoA [mitochondria] | several | - | ACAD9 | -
(No2) | 1.4468e-05 prot_P11310 [extracellular] + pmet_HMR_3275 [mitochondria] => FADH2 [mitochondria] + trans,cis,cis-2,9,12-octadecatrienoyl-CoA [mitochondria] | several | - | ACADM | -
(No3) | 2.8637e-08 prot_Q9H845 [extracellular] + pmet_HMR_3275 [mitochondria] => FADH2 [mitochondria] + trans,cis,cis-2,9,12-octadecatrienoyl-CoA [mitochondria] | several | - | ACAD9 | -